Carbon fixation in photosynthetic organisms - Mycoplasma sp. 1654_15
KEGG pathway mycp00710
Organism: Mycoplasma sp. 1654_15 (Prokaryotes > Bacteria > Mycoplasmatota > Mycoplasma)
The steps and any description are KEGG's general ones. This genome's genes are matched to them by orthology.
Only part of this genome's gene assignments is listed here.
Class: Metabolism > Energy metabolism

Reactions:
  3-Phospho-D-glyceroyl phosphate => D-Glyceraldehyde 3-phosphate. D-Glyceraldehyde 3-phosphate + Orthophosphate + NAD+ <=> 3-Phospho-D-glyceroyl phosphate + NADH + H+ (R01061, EC 1.2.1.12). Catalysed by glyceraldehyde 3-phosphate dehydrogenase (phosphorylating): gap (HF996_00370).
  D-Glyceraldehyde 3-phosphate + Glycerone phosphate => D-Fructose 1,6-bisphosphate. D-Fructose 1,6-bisphosphate <=> Glycerone phosphate + D-Glyceraldehyde 3-phosphate (R01068, EC 4.1.2.13). Catalysed by fructose-bisphosphate aldolase, class II: fba (HF996_03430).
  D-Erythrose 4-phosphate + Glycerone phosphate => Sedoheptulose 1,7-bisphosphate. Sedoheptulose 1,7-bisphosphate <=> Glycerone phosphate + D-Erythrose 4-phosphate (R01829, EC 4.1.2.13). Catalysed by fructose-bisphosphate aldolase, class II: fba.
  D-Ribose 5-phosphate <=> D-Ribulose 5-phosphate (R01056, EC 5.3.1.6). Catalysed by ribose 5-phosphate isomerase B: rpiB (HF996_00255).
